262727.7 (emmamglass/PATHGENN): Lysine biosynthesis
Organism: Haemophilus influenzae R2846
9 reactions and 12 genes.
The model file names no subsystems; reactions are grouped by the subsystem or pathway that their identifiers have in BiGG, VMH, KEGG or MetaCyc, so a group may be only a fragment of its pathway.
The model names genes by KEGG entries, such as hin:HI1634. These are probably homologs, not this organism's own genes.

1. Succinyl-Coa:2,3,4,5-Tetrahydropyridine-2,6-Dicarboxylate N-Succinyltransferase, EC 2.3.1.117
   tetrahydrodipicolinate + H2O + Succinyl-CoA ⇌ N-Succinyl-L-2-amino-6-oxopimelate + CoA  (cytosol)
   Genes: hin:HI1634 or sper:EW093_11820

2. N6-Acetyl-LL-2,6-diaminoheptanedioate amidohydrolase, EC 3.5.1.47
   N-acetyl-LL-2,6-diaminopimelate + H2O ⇌ LL-2,6-Diaminopimelate + Acetate  (cytosol)
   Genes: ble:BleG1_2410

3. DAPE, EC 5.1.1.7
   LL-2,6-Diaminopimelate ⇌ meso-2,6-Diaminopimelate  (cytosol)
   Genes: hie:R2846_1576

4. Udp-N-Acetylmuramoyl-L-Alanyl-D-Glutamate:(L)-Meso-2,6-Diaminoheptanedioate Gamma-Ligase (Adp-Forming), EC 6.3.2.13
   meso-2,6-Diaminopimelate + UDP-N-acetylmuramoyl-L-alanyl-D-glutamate + ATP → UDP-N-acetylmuramoyl-L-alanyl-D-gamma-glutamyl-meso-2-6-diaminopimelate + ADP + Phosphate + H+  (cytosol)
   Genes: hit:NTHI1300

5. UDP-N-acetylmuramoyl-L-alanyl-D-glutamyl-meso-2,6-diaminopimeloyl-D-alanyl-D-alanine synthetase, EC 6.3.2.10, 6.3.2.15
   Ala-Ala + UDP-N-acetylmuramoyl-L-alanyl-D-gamma-glutamyl-meso-2-6-diaminopimelate + ATP ⇌ UDP-N-acetylmuramoyl-L-alanyl-D-glutamyl-6-carboxy-L-lysyl-D-alanyl- D-alanine + ADP + Phosphate + H+  (cytosol)
   Genes: kim:G3T16_04170 or halk:CUU95_12670 or hit:NTHI1301 or hmo:HM1_1592

6. DAP-decarboxylase, EC 4.1.1.20
   H+ + meso-2,6-Diaminopimelate → CO2 + L-Lysine  (cytosol)
   Genes: hie:R2846_1598

7. N-Succinyl-LL-2,6-diaminoheptanedioate amidohydrolase, EC 3.5.1.18
   N-Succinyl-L-2,6-diaminopimelate + H2O ⇌ Succinate + LL-2,6-Diaminopimelate  (cytosol)
   Genes: hip:CGSHiEE_02785

8. (S)-2,3,4,5-tetrahydropyridine-2,6-dicarboxylate:NAD(P)+ oxidoreductase, EC 1.3.1.26
   NAD + tetrahydrodipicolinate ⇌ Dihydrodipicolinate + NADH + H+  (cytosol)
   Genes: hie:R2846_0977

9. (S)-2,3,4,5-tetrahydropyridine-2,6-dicarboxylate:NAD(P)+ oxidoreductase, EC 1.3.1.26
   NADP + tetrahydrodipicolinate ⇌ NADPH + H+ + Dihydrodipicolinate  (cytosol)
   Genes: hie:R2846_0977